A KEGG organism pathway
Organism: Porphyrobacter sp. HT-58-2 (Prokaryotes > Bacteria > Alphaproteobacteria > Porphyrobacter)
The steps and any description are KEGG's general ones. This genome's genes are matched to them by orthology.

[Genes]
CHX26_06180: hypothetical protein [K13444; EC 1.8.3.7]
CHX26_04725: hypothetical protein [K01195; EC 3.2.1.31]
CHX26_04760: hypothetical protein [K01195; EC 3.2.1.31]
CHX26_04775: hypothetical protein [K01195; EC 3.2.1.31]

This pathway is Lysosome - Porphyrobacter sp. HT-58-2.
KEGG pathway phz04142
Class: Cellular Processes > Transport and catabolism
